One subsystem of Path2Models BMID000000140522, a genome-scale metabolic model of Mycoplasma suis (strain KI_3806): 2 reactions and 1 gene.
The model assigns no subsystems; reactions are grouped by the KEGG pathway of their KEGG reaction, so a group may be only a fragment of its pathway. Arrows are two-way because the pipeline did not curate directions.

- H(+) + pyruvate + D-glyceraldehyde 3-phosphate ⇌ CO(2) + 1-deoxy-D-xylulose 5-phosphate(2-) in the intracellular. 1-Deoxy-D-xylulose-5-phosphate pyruvate-lyase (carboxylating) (EC 2.2.1.7), no gene assigned.
- 2 H(+) + 2 NADH(2-) + (3S)-3-hydroxy-3-methylglutaryl-CoA(5-) ⇌ CoA + (R)-mevalonate + 2 NAD(+) in the intracellular. (R)-Mevalonate:NAD+ oxidoreductase (CoA-acetylating) (EC 1.1.1.88), encoded by MetaCyc_GHCI_741_MONOMER.

Subsystem: Terpenoid backbone biosynthesis